iFS431_genes2 (IdunBurgos/Ruminiclostridium-cellullolyticum-model-final), a genome-scale metabolic model of an organism or community that the file does not name: subsystems with one or two reactions
The model file names no subsystems; reactions are grouped by the subsystem or pathway that their identifiers have in BiGG, VMH, KEGG or MetaCyc, so a group may be only a fragment of its pathway.

1. Pyruvate synthase
   CoA + Ferredoxin (oxidized) 2[4Fe-4S] + Pyruvate <=> Acetyl-CoA + CO2 + Ferredoxin (reduced) 2[4Fe-4S] + H+  (cell)
   Genes: Ccel_1164 or Ccel_0016
2. 2-ketoglutarate ferredoxin oxidoreductase
   2-Oxoglutarate + CoA + Ferredoxin (oxidized) 2[4Fe-4S] <=> CO2 + Ferredoxin (reduced) 2[4Fe-4S] + H+ + Succinyl-CoA  (cell)
   Genes: Ccel_0553 and Ccel_0554 and Ccel_0555 and Ccel_0556
Subsystem: Central Metabolism

1. Pyruvate carboxylase, EC 6.4.1.1
   ATP C10H12N5O13P3 + Bicarbonate + Pyruvate => ADP C10H12N5O10P2 + H+ + Oxaloacetate + Phosphate  (cell)
   Genes: Ccel_0932
Subsystem: TCA cycle

1. Hexokinase (D-glucosamine:ATP), EC 2.7.1.1, 2.7.1.8
   D-Glucosamine + ATP C10H12N5O13P3 => D-Glucosamine 6-phosphate + ADP C10H12N5O10P2 + H+  (cell)
   Genes: Ccel_3221
2. UDP-N-acetyl-D-glucosamine 2-epimerase (Hydrolysis), EC 3.2.1.183, 5.1.3.14, 5.1.3.7
   H2O + UDP-N-acetyl-D-glucosamine <=> N-Acetyl-D-mannosamine + H+ + UDP C9H11N2O12P2  (cell)
Subsystem: Aminosugar metabolism

1. Malic enzyme (NAD), EC 1.1.1.38, 1.1.1.39
   L-Malate + NAD+ => CO2 + NADH + Pyruvate  (cell)
   Genes: Ccel_0138
2. Inorganic diphosphatase, EC 3.6.1.1
   H2O + Diphosphate => 2 Phosphate + H+  (cell)
   Genes: Ccel_0012 or Ccel_0248 or Ccel_2294
Subsystem: Anaplerotic Reactions

1. 2-dehydro-3-deoxy-phosphogluconate aldolase, EC 4.1.3.16, 4.1.3.42
   a_4h2oglt <=> Glyoxylate + Pyruvate  (cell)
   Genes: Ccel_3192 or Ccel_1672
Subsystem: Glyoxylate and dicarboxylate metabolism

1. Glycolate dehydrogenase (NAD), EC 1.1.1.26, 1.1.1.29, 1.1.1.79
   Glyoxylate + H+ + NADH => Glycolate C2H3O3 + NAD+  (cell)
   Genes: Ccel_3425
2. Glycerate kinase, EC 2.7.1.31
   ATP C10H12N5O13P3 + glyc_R => a_3pg + ADP C10H12N5O10P2 + H+  (cell)
   Genes: Ccel_2611
Subsystem: Glyoxylate Metabolism

1. Acetyl-CoA synthase (propionate), EC 6.2.1.17
   ATP C10H12N5O13P3 + CoA + Propionate (n-C3:0) => AMP C10H12N5O7P + Propanoyl-CoA + Diphosphate  (cell)
   Genes: Ccel_0494 or Ccel_1469
2. Propionyl-CoA carboxylase, EC 6.4.1.3
   ATP C10H12N5O13P3 + Bicarbonate + Propanoyl-CoA => ADP C10H12N5O10P2 + H+ + mmcoa_S + Phosphate  (cell)
   Genes: Ccel_1738
Subsystem: Propanoate metabolism

1. MCLOR
   3-Mercaptolactate + NAD+ <=> Mercaptopyruvate + NADH + H+  (cell)
   Genes: Ccel_2485 or Ccel_0137
2. AHC
   S-Adenosyl-L-homocysteine + H2O <=> L-Homocysteine + Adenosine  (cell)
   Genes: Ccel_2168
Subsystem: Methionine and cysteine metabolism

1. Nicotinate-mononucleotide adenylyltransferase, EC 6.3.5.1
   ATP C10H12N5O13P3 + Deamino-NAD+ + L-Glutamine + H2O => AMP C10H12N5O7P + L-Glutamate + H+ + NAD+ + Diphosphate  (cell)
   Genes: Ccel_1200
Subsystem: NAD Metabolism

1. Histidinol phosphate transaminase, EC 2.6.1.9
   L-Glutamate + 3-(Imidazol-4-yl)-2-oxopropyl phosphate <=> 2-Oxoglutarate + H+ + L-Histidinol phosphate  (cell)
   Genes: Ccel_0383
Subsystem: Amino acids and related molecules

1. Phosphoribosylanthranilate isomerase, EC 5.3.1.24
   N-(5-Phospho-D-ribosyl)anthranilate <=> a_2cpr5p  (cell)
   Genes: Ccel_3217
Subsystem: Phenylalanine, tyrosine and tryptophan biosynthesis

1. Phosphoribosylaminoimidazole carboxylase, EC 4.1.1.21
   5-amino-1-(5-phospho-D-ribosyl)imidazole + CO2 <=> a_5aizc + H+  (cell)
   Genes: Ccel_2185
Subsystem: IMP Biosynthesis

1. PRASCS
   a_5aizc + L-Aspartate + ATP C10H12N5O13P3 <=> a_25aics + ADP C10H12N5O10P2 + Phosphate + H+  (cell)
   Genes: Ccel_0385
Subsystem: Purine synthesis

1. ATP maintenance requirement, EC 3.6.1.15, 3.6.1.3, 3.6.1.5
   ATP C10H12N5O13P3 + H2O => ADP C10H12N5O10P2 + H+ + Phosphate  (cell)
Subsystem: Biomass and maintenance functions

1. Pyruvate kinase(5), EC 2.7.1.40
   DADP C10H12N5O9P2 + H+ + Phosphoenolpyruvate => DATP C10H12N5O12P3 + Pyruvate  (cell)
   Genes: Ccel_2569
Subsystem: Pyrimidine metabolism

1. Adenylate kinase (Inorganic triphosphate), EC 2.7.4.3
   AMP C10H12N5O7P + Inorganic triphosphate <=> Diphosphate + ADP C10H12N5O10P2  (cell)
   Genes: Ccel_0779
2. CTP synthase  NH3, EC 6.3.4.2
   ATP C10H12N5O13P3 + Ammonium + UTP C9H11N2O15P3 => ADP C10H12N5O10P2 + CTP C9H12N3O14P3 + 2 H+ + Phosphate  (cell)
   Genes: Ccel_0291
Subsystem: Nucleotide Metabolism

1. PYNP1r
   Cytosine + Alpha-D-Ribose 1-phosphate <=> Cytidine + Phosphate  (cell)
   Genes: Ccel_1750
2. MCSNAH1r
   a_5mcsn + H+ + H2O <=> Ammonium + Thymine C5H6N2O2  (cell)
   Genes: Ccel_0909
Subsystem: Pyrimidine catabolism

1. CODHr
   Acetyl-CoA + 2 Ferredoxin (oxidized) 2[4Fe-4S] + H2O + Tetrahydrosarcinapterin <=> CoA + 2 Ferredoxin (reduced) 2[4Fe-4S] + CO2 + 2 H+ + N5-methyl-tetrahydrosarcinapterin  (cell)
   Genes: Ccel_0438 and Ccel_2918
Subsystem: Methanogenesis

1. HCO3 equilibration reaction, EC 4.2.1.1
   CO2 + H2O <=> Bicarbonate + H+  (cell)
   Genes: Ccel_0844
Subsystem: Butanoate metabolism

1. Fatty acyl ACP hydrolase, EC 3.1.2.14
   H2O + Octadecanoyl-ACP (n-C18:0ACP) <=> ACP + Octadecanoate (n-C18:0) + H+  (cell)
   Genes: Ccel_2461
Subsystem: Fatty Acid Metabolism

1. Fatty acid  CoA ligase  hexadecanoate, EC 6.2.1.3
   ATP C10H12N5O13P3 + CoA + Hexadecanoate (n-C16:0) <=> Palmitoyl-CoA (n-C16:0CoA) + AMP C10H12N5O7P + Diphosphate  (cell)
   Genes: Ccel_0896 or Ccel_1369 or Ccel_2472 or Ccel_3252
Subsystem: Fatty acid activation

1. Glycerol-3-phosphate cytidylyltransferase, EC 2.7.7.39
   CTP C9H12N3O14P3 + Glycerol 3-phosphate + H+ => Diphosphate + CDPglycerol C12H19N3O13P2  (cell)
Subsystem: Teichoic acid biosynthesis

1. Minor teichoic acid synthesis (n=30)
   30 H2O + 30 UDP N acetyl D galactosamine C17H25N3O17P2 + 30 UDPglucose => 60 H+ + Minor teichoic acid (acetylgalactosamine glucose phosphate, n=30) + 30 UDP C9H11N2O12P2 + 30 UMP C9H11N2O9P  (cell)
Subsystem: Cell wall biosynthesis

1. UDP N acetylglucosamine 4 epimerase, EC 5.1.3.2, 5.1.3.7
   UDP-N-acetyl-D-glucosamine => UDP N acetyl D galactosamine C17H25N3O17P2  (cell)
Subsystem: Aminosugars metabolism

1. Phospho N acetylmuramoyl pentapeptide transferase alpha glutamate, EC 2.7.8.13
   Undecaprenyl phosphate + UDP-N-acetylmuramoyl-L-alanyl-D-glutamyl-L-lysyl-D-alanyl-D-alanine => Undecaprenyl-diphospho-N-acetylmuramoyl-L-alanyl-D-glutamyl-L-lysyl-D-alanyl-D-alanine + UMP C9H11N2O9P  (cell)
   Genes: Ccel_0481
2. Phospho-N-acetylmuramoyl-pentapeptide-transferase (gamma-glutamate), EC 2.7.8.13
   Undecaprenyl phosphate + UDP-N-acetylmuramoyl-L-alanyl-gamma-D-glutamyl-L-lysyl-D-alanyl-D-alanine => Undecaprenyl-diphospho-N-acetylmuramoyl-L-alanyl-gamma-D-glutamyl-L-lysyl-D-alanyl-D-alanine + UMP C9H11N2O9P  (cell)
   Genes: Ccel_0481
Subsystem: Peptidoglycan Metabolism

1. Biotin acetyl CoA carboxylase ligase, EC 6.2.1.11, 6.3.4.10, 6.3.4.11
   ATP C10H12N5O13P3 + Biotin + H+ => Diphosphate + Biotinyl 5 AMP C20H27N7O9PS  (cell)
   Genes: Ccel_0134
2. Holocarboxylase synthestase (biotin protein ligase)
   Apocarboxylase (Lys residue) + Biotinyl 5 AMP C20H27N7O9PS => Holocarboxylase (biotin covalent bound to Lys residue of apoC) + AMP C10H12N5O7P + H+  (cell)
   Genes: Ccel_0134
Subsystem: Biotin metabolism

1. Dihydroneopterin aldolase
   Dihydroneopterin => a_2ahhmp + Glycolaldehyde  (cell)
   Genes: Ccel_1331
2. Dihydropteroate synthase
   a_2ahhmp + a_4abz => Dihydropteroate + H2O  (cell)
   Genes: Ccel_1330
Subsystem: Folate biosynthesis

1. DHPS3
   a_2ahhmd + a_4abz => Dihydropteroate + Diphosphate  (cell)
   Genes: Ccel_1330
Subsystem: Tetrahydramethanopterin Biosynthesis

1. Phosphopantothenate-cysteine ligase, EC 6.3.2.5
   a_4ppan + CTP C9H12N3O14P3 + L-Cysteine => a_4ppcys + CDP C9H12N3O11P2 + H+ + Phosphate  (cell)
   Genes: Ccel_3187 or Ccel_3188
Subsystem: Vitamins and Cofactor Biosynthesis

1. PTPAT
   ATP C10H12N5O13P3 + H+ + Pantetheine 4'-phosphate <=> Dephospho-CoA + Diphosphate  (cell)
   Genes: Ccel_1880
Subsystem: COA SYNTHESIS

1. Thiamin phosphatase, EC 3.1.3.2
   H2O + Thiamin monophosphate => Phosphate + Thiamin  (cell)
   Genes: Ccel_2295
2. Thiamine diphosphokinase, EC 2.7.6.2
   ATP C10H12N5O13P3 + Thiamin => Thiamine diphosphate + AMP C10H12N5O7P + H+  (cell)
   Genes: Ccel_1538
Subsystem: Thiamine metabolism

1. L-arginine transport via ABC system, EC 3.6.3.21
   ATP C10H12N5O13P3 + H2O + arg_L_e => L-Arginine + ADP C10H12N5O10P2 + H+ + Phosphate  (cell)
   Genes: Ccel_0791 or Ccel_0885
2. L-lysine transport via ABC system, EC 3.6.3.21
   ATP C10H12N5O13P3 + H2O + lys_L_e => L-Lysine + ADP C10H12N5O10P2 + H+ + Phosphate  (cell)
   Genes: Ccel_0791
Subsystem: ATP-driven transport

1. Ornithine transport via ABC system, EC 3.6.3.21
   ATP C10H12N5O13P3 + H2O + orn_e => Ornithine + ADP C10H12N5O10P2 + H+ + Phosphate  (cell)
   Genes: Ccel_0791
Subsystem: ORN transport

1. CAt6
   Calcium + na1_e <=> ca2_e + Sodium  (cell)
   Genes: Ccel_0792
Subsystem: Secondary transporters

1. Copper transport out via proton antiport
   Cu+ + h_e => cu_e + H+  (cell)
   Genes: Ccel_0792
Subsystem: Transport, Outer Membrane

1. Potassium transport  via proton antiport
   h_e + Potassium <=> H+ + k_e  (cell)
   Genes: Ccel_0792 or Ccel_2080
Subsystem: Transport, Golgi Apparatus

1. Ornithine transacetylase, EC 2.3.1.35
   N2-Acetyl-L-ornithine + L-Glutamate <=> N-Acetyl-L-glutamate + Ornithine  (cell)
   Genes: Ccel_2098
Subsystem: Amino Acid Metabolism